AGORA2 Haemophilus haemolyticus M21621: Glycolysis/gluconeogenesis
Organism: Haemophilus haemolyticus M21621
21 reactions and 19 genes.
Reactions are grouped by the subsystem they have in other AGORA2 strains.

reaction | equation | compartment | EC | gene rule | PMID
ACS: Acetyl Coenzyme A Synthetase | Acetate + ATP + CoA => Acetyl-CoA + AMP + Diphosphate | cytoplasm | 6.2.1.1 | - | -
PDHbr: pyruvate dehydrogenase (dihydrolipoamide) reversible | S-Acetyldihydrolipoamide + CoA <=> Acetyl-CoA + dihydrolipoamide | cytoplasm | 2.3.1.12 | GGC_RS03450 | -
ENO: Enolase | D-Glycerate 2-phosphate <=> H2O + Phosphoenolpyruvate | cytoplasm | 4.2.1.11 | 1028805.3.222_3.peg | -
PYK: Pyruvate Kinase | ADP + H+ + Phosphoenolpyruvate => ATP + Pyruvate | cytoplasm | 2.7.1.40 | 1028805.3.1140_36.peg | -
LDH_L: L-Lactate Dehydrogenase | L-lactate + NAD+ <=> H+ + NADH + Pyruvate | cytoplasm | 1.1.1.27 | - | -
FRUK: fructose-1-phosphate kinase | ATP + D-Fructose 1-phosphate => ADP + D-Fructose 1,6-bisphosphate + H+ | cytoplasm | 2.7.1.56 | unknown gene and GGC_RS08785 | -
FBA: Fructose-Bisphosphate Aldolase | D-Fructose 1,6-bisphosphate <=> Dihydroxyacetone phosphate + Glyceraldehyde 3-phosphate | cytoplasm | 4.1.2.13 | 1028805.3.341_5.peg | -
TPI: Triose-Phosphate Isomerase | Dihydroxyacetone phosphate <=> Glyceraldehyde 3-phosphate | cytoplasm | 5.3.1.1 | 1028805.3.1530_45.peg | -
GAPD: Glyceraldehyde-3-Phosphate Dehydrogenase | Glyceraldehyde 3-phosphate + NAD+ + phosphate <=> 3-Phospho-D-glyceroyl phosphate + H+ + NADH | cytoplasm | 1.2.1.12, 1.2.1.59 | 1028805.3.1655_11.peg | -
PGK: Phosphoglycerate Kinase | 3-Phospho-D-glycerate + ATP <=> 3-Phospho-D-glyceroyl phosphate + ADP | cytoplasm | 2.7.2.3 | 1028805.3.342_30.peg | -
FBP: Fructose-Bisphosphatase | D-Fructose 1,6-bisphosphate + H2O => D-Fructose 6-phosphate + phosphate | cytoplasm | 3.1.3.11 | 1028805.3.1559_10.peg or 1028805.3.582_8.peg | -
G6PI3: beta-D-Glucose 6-phosphate ketol-isomerase | beta-D-glucose 6-phosphate <=> D-Fructose 6-phosphate | cytoplasm | 5.3.1.9 | GGC_RS03855 | -
PFK: Phosphofructokinase | ATP + D-Fructose 6-phosphate => ADP + D-Fructose 1,6-bisphosphate + H+ | cytoplasm | 2.7.1.11 | 1028805.3.468_22.peg | -
PGI: Glucose-6-Phosphate Isomerase | D-Glucose 6-phosphate <=> D-Fructose 6-phosphate | cytoplasm | 5.3.1.9 | 1028805.3.1143_27.peg | -
G1PPi: Glucose-1-phosphatase, irreversible | D-Glucose 1-phosphate + H2O => D-glucose + phosphate | cytoplasm | - | GGC_RS08280 | -
GALM1r: aldose 1-epimerase (glucose), reversible | beta D-glucose <=> D-glucose | cytoplasm | 5.1.3.3 | GGC_RS07150 or GGC_RS04520 | -
HEX1: Hexokinase (D-Glucose:ATP) | ATP + D-glucose => ADP + D-Glucose 6-phosphate + H+ | cytoplasm | 2.7.1.1, 2.7.1.2 | - | -
G6PI: alpha-D-Glucose 6-phosphate ketol-isomerase | D-Glucose 6-phosphate <=> beta-D-glucose 6-phosphate | cytoplasm | 5.3.1.9 | GGC_RS03855 | -
GLGC: glucose-1-phosphate adenylyltransferase | ATP + D-Glucose 1-phosphate + H+ => ADP alpha-D-glucoside(2-) + Diphosphate | cytoplasm | 2.7.7.27 | GGC_RS01610 and unknown gene | -
PFK_2: Phosphofructokinase | ATP + D-Tagatose 6-phosphate => ADP + H+ + D-Tagatose 1,6-biphosphate | cytoplasm | 2.7.1.11 | (unknown gene and GGC_RS08785) or GGC_RS06965 | -
PGM: Phosphoglycerate Mutase | D-Glycerate 2-phosphate <=> 3-Phospho-D-glycerate | cytoplasm | 5.4.2.1, 5.4.2.11, 5.4.2.12 | 1028805.3.1876_33.peg | -

Genes: 1028805.3.222_3.peg, 1028805.3.341_5.peg, 1028805.3.1559_10.peg, 1028805.3.582_8.peg, GGC_RS08785, GGC_RS08280, GGC_RS03855, GGC_RS07150, GGC_RS04520, 1028805.3.1655_11.peg, GGC_RS01610, GGC_RS03450, 1028805.3.468_22.peg, GGC_RS06965, 1028805.3.1143_27.peg, 1028805.3.342_30.peg, 1028805.3.1876_33.peg, 1028805.3.1140_36.peg, 1028805.3.1530_45.peg